Path2Models BMID000000142587: Methane metabolism
Organism: Francisella cf. novicida (strain 3523)
22 reactions and 21 genes.
The model assigns no subsystems; reactions are grouped by the KEGG pathway of their KEGG reaction, so a group may be only a fragment of its pathway. Arrows are two-way because the pipeline did not curate directions.

1. D-fructose-1,6-bisphosphate D-glyceraldehyde-3-phosphate-lyase (glycerone-phosphate-forming) (MNXR2184_i), EC 4.1.2.13
   D-fructofuranose 1,6-bisphosphate(4-) ⇌ D-glyceraldehyde 3-phosphate + glycerone phosphate  (intracellular)
   Genes: FN3523_1393
   KEGG R01068, R01070

2. D-Fructose-1,6-bisphosphate 1-phosphohydrolase (MNXR39683_i), EC 3.1.3.11
   H2O + D-fructofuranose 1,6-bisphosphate(4-) ⇌ beta-D-fructofuranose 6-phosphate(2-) + phosphate  (intracellular)
   Genes: FN3523_0278
   KEGG R00762, R04780

3. ATP:D-fructose-6-phosphate 1-phosphotransferase (MNXR39694_i), EC 2.7.1.11
   H(+) + D-fructofuranose 1,6-bisphosphate(4-) + ADP ⇌ ATP + beta-D-fructofuranose 6-phosphate(2-)  (intracellular)
   Genes: FN3523_0278
   KEGG R00756, R04779

4. (S)-malate:NAD+ oxidoreductase (MNXR3464_i), EC 1.1.1.299, 1.1.1.37, 1.1.1.38
   H(+) + NADH(2-) + oxaloacetate ⇌ NAD(+) + (S)-malate  (intracellular)
   Genes: FN3523_1085
   KEGG R00342

5. 3-Phospho-D-glycerate:NAD+ 2-oxidoreductase (MNXR4184_i), EC 1.1.1.95
   H(+) + NADH(2-) + 3-phospho-hydroxypyruvate ⇌ 3-phospho-D-glycerate + NAD(+)  (intracellular)
   Genes: FN3523_1317
   KEGG R01513

6. 2-Phospho-D-glycerate 2,3-phosphomutase (MNXR4195_i), EC 5.4.2.1, 5.4.2.4
   3-phospho-D-glycerate ⇌ 2-phospho-D-glycerate  (intracellular)
   Genes: FN3523_0598
   KEGG R01518

7. 2-phospho-D-glycerate hydro-lyase (phosphoenolpyruvate-forming) (MNXR1898_i), EC 4.2.1.11
   H2O + phosphoenolpyruvate ⇌ 2-phospho-D-glycerate  (intracellular)
   Genes: FN3523_0566
   KEGG R00658

8. S-(hydroxymethyl)glutathione dehydrogenase (MNXR2062_i), EC 1.-.-.-, 1.1.1.284
   H(+) + NADH(2-) + S-formylglutathionate(1-) ⇌ S-(hydroxymethyl)glutathione(1-) + NAD(+)  (intracellular)
   Genes: FN3523_0374
   KEGG R06983

9. methanol:NAD+ oxidoreductase (MNXR640_i), EC 1.1.1.244
   H(+) + NADH(2-) + formaldehyde ⇌ methanol + NAD(+)  (intracellular)
   Genes: FN3523_0578
   KEGG R00605

10. Methanol:oxygen oxidereductase (MNXR10335_i), EC 1.1.3.13
   hydrogen peroxide + formaldehyde ⇌ methanol + dioxygen  (intracellular)
   Genes: FN3523_0578
   KEGG R00608

11. methanol:ferricytochrome-c oxidoreductase (MNXR14745_i), EC 1.1.2.7
   2 H(+) + 2 ferrocytochrome c + formaldehyde ⇌ methanol + 2 ferricytochrome c  (intracellular)
   Genes: FN3523_0578
   KEGG R01146

12. 3-Phosphoserine:2-oxoglutarate aminotransferase (MNXR32268_i), EC 2.6.1.52
   2-oxoglutarate + O-phospho-L-serine ⇌ 3-phospho-hydroxypyruvate + L-glutamate  (intracellular)
   Genes: FN3523_1060
   KEGG R04173

13. O-phospho-L-serine phosphohydrolase (MNXR4486_i), EC 3.1.3.2, 3.1.3.26, 3.1.3.3, 3.1.3.8
   H2O + O-phospho-L-serine ⇌ L-serine + phosphate  (intracellular)
   Genes: FN3523_1137
   KEGG R00582

14. 5,10-Methylenetetrahydrofolate:glycine hydroxymethyltransferase (MNXR2619_i), EC 2.1.2.1
   (6R)-5,10-methylenetetrahydrofolate + H2O + glycine ⇌ L-serine + (6S)-5,6,7,8-tetrahydrofolate  (intracellular)
   Genes: FN3523_1328 or FN3523_0463
   KEGG R00945

15. 5,10-methylenetetrahydromethanopterin:glycine hydroxymethyltransferase (MNXR18595_i), EC 2.1.2.-, 2.1.2.1
   H2O + glycine + 5,10-methylenetetrahydromethanopterin(3-) ⇌ L-serine + 5,6,7,8-tetrahydromethanopterin(3-)  (intracellular)
   Genes: FN3523_1328
   KEGG R09099

16. L-Serine:glyoxylate aminotransferase (MNXR5465_i), EC 2.6.1.45
   L-serine + glyoxylate ⇌ glycine + 3-hydroxypyruvate  (intracellular)
   Genes: FN3523_1328
   KEGG R00588

17. acetyl-CoA:phosphate acetyltransferase (MNXR4502_i), EC 2.3.1.8
   CoA + acetyl phosphate(2-) ⇌ acetyl-CoA(4-) + phosphate  (intracellular)
   Genes: FN3523_0111
   KEGG R00230

18. Acetate:CoA ligase (AMP-forming) (MNXR453_i), EC 6.2.1.1
   diphosphate(3-) + AMP + acetyl-CoA(4-) ⇌ CoA + acetate + ATP  (intracellular)
   Genes: FN3523_0735
   KEGG R00235

19. ATP:acetate phosphotransferase (MNXR390_i), EC 2.7.2.1, 2.7.2.15
   acetyl phosphate(2-) + ADP ⇌ acetate + ATP  (intracellular)
   Genes: FN3523_0110
   KEGG R00315

20. pyruvate:ferredoxin 2-oxidoreductase (CoA-acetylating) (MNXR56605_i), EC 1.2.7.-, 1.2.7.1
   H(+) + CO(2) + reduced ferredoxin + acetyl-CoA(4-) ⇌ CoA + oxidized ferredoxin + pyruvate  (intracellular)
   Genes: FN3523_1553 or FN3523_1554 or FN3523_1555
   KEGG R01196

21. ATP:pyruvate,water phosphotransferase (MNXR4414_i), EC 2.7.9.2
   H2O + pyruvate + ATP ⇌ 2 H(+) + AMP + phosphoenolpyruvate + phosphate  (intracellular)
   Genes: FN3523_1394
   KEGG R00199

22. phosphate:oxaloacetate carboxy-lyase (adding phosphate;phosphoenolpyruvate-forming) (MNXR4381_i), EC 4.1.1.31
   H(+) + oxaloacetate + phosphate ⇌ CO(2) + H2O + phosphoenolpyruvate  (intracellular)
   Genes: FN3523_0203 or FN3523_1266
   KEGG R00345

Genes: FN3523_1393, FN3523_0566, FN3523_0598, FN3523_0278, FN3523_0735, FN3523_1085, FN3523_1317, FN3523_1060, FN3523_1137, FN3523_1328, FN3523_0463, FN3523_0111, FN3523_0110, FN3523_0203, FN3523_1266, FN3523_0374, FN3523_0578, FN3523_1553, FN3523_1554, FN3523_1555, FN3523_1394